Tyrosine metabolism - Salmonella enterica subsp. enterica serovar Enteritidis P125109
KEGG pathway set00350
Organism: Salmonella enterica subsp. enterica serovar Enteritidis P125109 (Prokaryotes > Bacteria > Enterobacteria > Salmonella)
Projected from a reference pathway through KEGG orthologs, so not all of it need apply to this organism.
Class: Metabolism > Amino acid metabolism

Homoprotocatechuate degradation, homoprotocatechuate => 2-oxohept-3-enedioate (module M00533, complete in this genome)
1. 3,4-Dihydroxyphenylacetate <=> 2-Hydroxy-5-carboxymethylmuconate semialdehyde. 3,4-Dihydroxyphenylacetate + Oxygen <=> 2-Hydroxy-5-carboxymethylmuconate semialdehyde (R03303, EC 1.13.11.15). Catalysed by 3,4-dihydroxyphenylacetate 2,3-dioxygenase: hpaD (SEN0967).
2. 2-Hydroxy-5-carboxymethylmuconate semialdehyde <=> 5-Carboxymethyl-2-hydroxymuconate. 2-Hydroxy-5-carboxymethylmuconate semialdehyde + NAD+ + H2O <=> 5-Carboxymethyl-2-hydroxymuconate + NADH + H+ (R04418, EC 1.2.1.60). Catalysed by 5-carboxymethyl-2-hydroxymuconic-semialdehyde dehydrogenase: hpaE (SEN0966).
3. 5-Carboxymethyl-2-hydroxymuconate <=> 5-Carboxy-2-oxohept-3-enedioate (R04379, EC 5.3.3.10). Catalysed by 5-carboxymethyl-2-hydroxymuconate isomerase: hpaF (SEN0968).
4. 5-Carboxy-2-oxohept-3-enedioate => 2-Hydroxyhepta-2,4-dienedioate. 5-Carboxy-2-oxohept-3-enedioate <=> 2-Hydroxyhepta-2,4-dienedioate + CO2 (R04380, EC 4.1.1.68). Catalysed by 5-oxopent-3-ene-1,2,5-tricarboxylate decarboxylase / 2-hydroxyhepta-2,4-diene-1,7-dioate isomerase: hpaG (SEN0965).
5. 2-Hydroxyhepta-2,4-dienedioate <=> 2-Oxohept-3-enedioate. 2-Oxohept-3-enedioate <=> 2-Hydroxyhepta-2,4-dienedioate (R04134, EC 5.3.3.-). Catalysed by 5-oxopent-3-ene-1,2,5-tricarboxylate decarboxylase / 2-hydroxyhepta-2,4-diene-1,7-dioate isomerase: hpaG.

Further reactions
L-Tyrosine <=> 3-(4-Hydroxyphenyl)pyruvate. L-Tyrosine + 2-Oxoglutarate <=> 3-(4-Hydroxyphenyl)pyruvate + L-Glutamate (R00734, EC 2.6.1.1, 2.6.1.57, 2.6.1.9). Catalysed by aspartate aminotransferase: aspC (SEN0902); histidinol-phosphate aminotransferase: hisC (SEN2072); aromatic-amino-acid transaminase: tyrB (SEN4017).
4-Maleylacetoacetate <=> 4-Fumarylacetoacetate (R03181, EC 5.2.1.2). Catalysed by maleylacetoacetate isomerase: SEN2169.
3,4-Dihydroxyphenylacetaldehyde => 3,4-Dihydroxyphenylacetate. 3,4-Dihydroxyphenylacetaldehyde + NAD+ + H2O <=> 3,4-Dihydroxyphenylacetate + NADH + H+ (R03300, EC 1.2.1.39). Catalysed by phenylacetaldehyde dehydrogenase: SEN2972.
4-Hydroxyphenylacetaldehyde <=> 4-Hydroxyphenylacetate. 4-Hydroxyphenylacetaldehyde + NAD+ + H2O <=> 4-Hydroxyphenylacetate + NADH + H+ (R02695, EC 1.2.1.39). Catalysed by phenylacetaldehyde dehydrogenase: SEN2972.
2,5-Dihydroxybenzoate => Maleylpyruvate. 2,5-Dihydroxybenzoate + Oxygen <=> Maleylpyruvate (R02656, EC 1.13.11.4). Catalysed by gentisate 1,2-dioxygenase: SEN2171.
3-Fumarylpyruvate => Pyruvate + Fumarate. 3-Fumarylpyruvate + H2O <=> Fumarate + Pyruvate (R01085, EC 3.7.1.20). Catalysed by fumarylpyruvate hydrolase: SEN2170.
4-Hydroxyphenylacetate => 3,4-Dihydroxyphenylacetate. 4-Hydroxyphenylacetate + Oxygen + NADH + H+ <=> 3,4-Dihydroxyphenylacetate + NAD+ + H2O (R02698, EC 1.14.14.9). Catalysed by 4-hydroxyphenylacetate 3-monooxygenase: hpaB (SEN0963); flavin reductase (NADH): hpaC (SEN0962).
2-Hydroxyhepta-2,4-dienedioate => 2,4-Dihydroxyhept-2-enedioate. 2-Hydroxyhepta-2,4-dienedioate + H2O <=> 2,4-Dihydroxyhept-2-enedioate (R06897, EC 4.2.1.-). Catalysed by 2-oxo-hept-3-ene-1,7-dioate hydratase: hpaH (SEN0969).
2,4-Dihydroxyhept-2-enedioate => Succinate semialdehyde. Succinate semialdehyde + Pyruvate <=> 2,4-Dihydroxyhept-2-enedioate (R01647, EC 4.1.2.52). Catalysed by 4-hydroxy-2-oxoheptanedioate aldolase: hpaI (SEN0970).
Succinate semialdehyde => Succinate. Succinate semialdehyde + NAD+ + H2O <=> Succinate + NADH + H+ (R00713, EC 1.2.1.16). Catalysed by succinate-semialdehyde dehydrogenase / glutarate-semialdehyde dehydrogenase: SEN4280, gabD (SEN2635).
Succinate semialdehyde => Succinate. Succinate semialdehyde + NADP+ + H2O <=> Succinate + NADPH + H+ (R00714, EC 1.2.1.16, 1.2.1.79). Catalysed by succinate-semialdehyde dehydrogenase / glutarate-semialdehyde dehydrogenase: SEN4280, gabD.
2-Oxohept-3-enedioate => 2,4-Dihydroxyhept-2-enedioate. 2-Oxohept-3-enedioate + H2O <=> 2,4-Dihydroxyhept-2-enedioate (R04132, EC 4.2.1.-). Catalysed by 2-oxo-hept-3-ene-1,7-dioate hydratase: hpaH.
3-Hydroxyphenylacetate => 3,4-Dihydroxyphenylacetate. 3-Hydroxyphenylacetate + Oxygen + NADH + H+ <=> 3,4-Dihydroxyphenylacetate + NAD+ + H2O (R03299, EC 1.14.14.9). Catalysed by 4-hydroxyphenylacetate 3-monooxygenase: hpaB; flavin reductase (NADH): hpaC.
3,4-Dihydroxyphenylethyleneglycol <=> 3,4-Dihydroxymandelaldehyde. 3,4-Dihydroxyphenylethyleneglycol + NAD+ <=> 3,4-Dihydroxymandelaldehyde + NADH + H+ (R04880, EC 1.1.1.1). Catalysed by alcohol dehydrogenase: SEN3835; S-(hydroxymethyl)glutathione dehydrogenase / alcohol dehydrogenase: SEN1425; acetaldehyde dehydrogenase / alcohol dehydrogenase: adhE (SEN1287); alcohol dehydrogenase, propanol-preferring: adhP (SEN1488).

Modules complete in this genome
Homoprotocatechuate degradation, homoprotocatechuate => 2-oxohept-3-enedioate (M00533)
